One subsystem of Model Exported from COBRA Toolbox (duartetorreserick/Genome-scale_metabolic_reconstruction), a genome-scale metabolic model of an organism or community that the file does not name: 3 reactions and 1 gene.
The model file names no subsystems; reactions are grouped by the subsystem or pathway that their identifiers have in BiGG, VMH, KEGG or MetaCyc, so a group may be only a fragment of its pathway.

1. formaldehyde thf binding
   a tetrahydrofolate + formaldehyde => H2O + a 5,10-methylenetetrahydrofolate  (cytosol)

2. L-Serine:glyoxylate aminotransferase, EC 2.6.1.45
   glyoxylate + L-serine <=> glycine + hydroxypyruvate  (cytosol)
   Genes: G_PHVUL.006G029100 [PHVUL.006G029100]

3. L-Serine:glyoxylate aminotransferase, EC 2.6.1.45
   glycine + hydroxypyruvate <=> glyoxylate + L-serine  (cytosol)

Subsystem: formaldehyde assimilation I (serine pathway)